AGORA2 Acinetobacter radioresistens DSM 6976: Tetrahydrobiopterin metabolism
Organism: Acinetobacter radioresistens DSM 6976
3 reactions and 2 genes.

- 6,7-dihydrobiopterin + proton + Nicotinamide adenine dinucleotide - reduced -> Nicotinamide adenine dinucleotide + 5,6,7,8-tetrahydrobiopterin in the cytosol. 6, 7-Dihydropteridine Reductase (EC 1.5.1.34), encoded by F939_RS10690.
- GTP + Water -> 7,8-dihydroneopterin 3-triphosphate(4-) + Formate + proton in the cytosol. GTP Cyclohydrolase I (EC 3.5.4.16), encoded by 981334.4.1012_1.peg.
- 6,7-dihydrobiopterin + proton + Nicotinamide adenine dinucleotide phosphate - reduced -> Nicotinamide adenine dinucleotide phosphate + 5,6,7,8-tetrahydrobiopterin in the cytosol. NADPH:6, 7-Dihydropteridine Oxidoreductase Ec:1.5.1.34, encoded by F939_RS10690.